Organism: Prevotella melaninogenica ATCC 25845
Category: Metabolite Pathway / Metabolic
Propagated by homology from SMP0000903

Description
The degradation of galactose, also known as Leloir pathway, requires 3 main enzymes once Beta-D-galactose has been converted to galactose through an Aldose-1-epimerase. These are: galactokinase , galactose-1-phosphate uridylyltransferase and UDP-glucose 4-epimerase. Beta-D-galactose can be uptaken from the environment through a galactose proton symporter. It can also be produced by lactose degradation involving a lactose permease to uptake lactose from the environment and a beta-galactosidase to turn lactose into Beta-D-galactose. Galactose is degraded through the following process: Beta-D-galactose is introduced into the cytoplasm through a galactose proton symporter, or it can be synthesized from an alpha lactose that is introduced into the cytoplasm through a lactose permease. Alpha lactose interacts with water through a beta-galactosidase resulting in a beta-D-glucose and beta-D-galactose. Beta-D-galactose is isomerized into D-galactose. D-Galactose undergoes phosphorylation through a galactokinase, hence producing galactose 1 phosphate. On the other side of the pathway, a gluose-1-phosphate (product of the interaction of alpha-D-glucose 6-phosphate with a phosphoglucomutase resulting in a alpha-D-glucose-1-phosphate, an isomer of Glucose 1-phosphate, or an isomer of Beta-D-glucose 1-phosphate) interacts with UTP and a hydrogen ion in order to produce a uridine diphosphate glucose. This is followed by the interaction of galactose-1-phosphate with an established amount of uridine diphosphate glucose through a galactose-1-phosphate uridylyltransferase, which in turn output a glucose-1-phosphate and a uridine diphosphate galactose. The glucose -1-phosphate is transformed into a uridine diphosphate glucose through UTP--glucose-1-phosphate uridylyltransferase. The product, uridine diphosphate glucose, can undergo a reversible reaction in which it can be turned into uridine diphosphategalactose through an UDP-glucose 4-epimerase, and so the cycle can keep going as long as more lactose or galactose is imported into the cell.

Pathway: Galactose Degradation/Leloir Pathway (SMP0435498)